Vitamin B2 metabolism in Escherichia coli FDA507
Subsystem of AGORA2 Escherichia coli FDA507, a genome-scale metabolic model of Escherichia coli FDA507, version 2.01. It holds 15 reactions and 20 genes.

1. 3,4-Dihydroxy-2-butanone-4-phosphate synthase, EC 4.1.99.12
   D-ribulose 5-phosphate(2-) -> 3,4-dihydroxy-2-butanone 4-phosphate + Formate + proton  (cytosol)
   Genes: 1005472.3.3966_6.peg

2. riboflavin synthase, EC 2.5.1.9
   4-(1-D-Ribitylamino)-5-aminouracil + 3,4-dihydroxy-2-butanone 4-phosphate -> 6,7-Dimethyl-8-(1-D-ribityl)lumazine + 2 Water + hydrogenphosphate  (cytosol)
   Genes: 1005472.3.544_8.peg

3. riboflavin synthase, EC 2.5.1.9
   2 6,7-Dimethyl-8-(1-D-ribityl)lumazine -> 4-(1-D-Ribitylamino)-5-aminouracil + Riboflavin  (cytosol)
   Genes: 1005472.3.2356_10.peg

4. Riboflavin Kinase, EC 2.7.1.26
   ATP + Riboflavin -> ADP + FMN + proton  (cytosol)
   Genes: 1005472.3.83_19_17.peg

5. Acid Phosphatase (FMN), EC 3.1.3.2
   FMN + Water -> hydrogenphosphate + Riboflavin  (cytosol)
   Genes: WP_000114286.1 or WP_000985542.1

6. FMN Adenylyltransferase, EC 2.7.7.2
   ATP + FMN + proton -> Flavin adenine dinucleotide oxidized + Diphosphate  (cytosol)
   Genes: 1005472.3.83_19_17.peg

7. FMN reductase, EC 1.5.1.29
   FMN + proton + Nicotinamide adenine dinucleotide - reduced -> Reduced FMN + Nicotinamide adenine dinucleotide  (cytosol)
   Genes: WP_001028088.1 or BD37_RS19885

8. diaminohydroxyphosphoribosylaminopryrimidine deaminase (25drapp), EC 3.5.4.26
   2,5-Diamino-6-(ribosylamino)-4-(3H)-pyrimidinone 5-phosphate + Water + proton -> 5-Amino-6-(5-phosphoribosylamino)uracil + Ammonium  (cytosol)
   Genes: 1005472.3.543_2_5.peg

9. 5-amino-6-(5-phosphoribosylamino)uracil reductase, EC 1.1.1.193
   5-Amino-6-(5-phosphoribosylamino)uracil + proton + Nicotinamide adenine dinucleotide phosphate - reduced -> 5-Amino-6-(5-phosphoribitylamino)uracil + Nicotinamide adenine dinucleotide phosphate  (cytosol)
   Genes: 1005472.3.543_2_5.peg

10. pyrimidine phosphatase, EC 3.1.3.-
   5-Amino-6-(5-phosphoribitylamino)uracil + Water -> 4-(1-D-Ribitylamino)-5-aminouracil + hydrogenphosphate  (cytosol)
   Genes: WP_001302045.1

11. Ferroxidase, EC 1.16.3.1
   4 Fe2+ + 4 proton + O2 -> 4 Fe3+ + 2 Water  (cytosol)
   Genes: BD37_RS20535

12. GTP cyclohydrolase II, EC 3.5.4.25
   GTP + 3 Water -> 2,5-Diamino-6-hydroxy-4-(5-phosphoribosylamino)-pyrimidine + Formate + 2 proton + Diphosphate  (cytosol)
   Genes: 1005472.3.1915.peg

13. diaminohydroxyphosphoribosylaminopyrimidine deaminase, EC 3.5.4.26
   2,5-Diamino-6-hydroxy-4-(5-phosphoribosylamino)-pyrimidine + Water + proton -> 5-Amino-6-(5-phosphoribosylamino)uracil + Ammonium  (cytosol)
   Genes: (BD37_RS22650 and BD37_RS22650) or (BD37_RS07630 or WP_010917852.1)

14. GTP diphosphokinase, EC 2.7.6.5
   ATP + GTP -> AMP + Guanosine 3-diphosphate 5-triphosphate + proton  (cytosol)
   Genes: BD37_RS08165 or BD37_RS03885 or WP_000226815.1

15. 5-Nucleotidase (dTMP), EC 3.1.3.35, 3.1.3.5, 3.1.3.89
   Water + NMN -> hydrogenphosphate + N-Ribosylnicotinamide  (cytosol)
   Genes: BD37_RS22320 or BD37_RS0128400

Genes: WP_000114286.1, WP_000985542.1, 1005472.3.543_2_5.peg, 1005472.3.3966_6.peg, BD37_RS22650, BD37_RS07630, WP_010917852.1, BD37_RS20535, 1005472.3.83_19_17.peg, WP_001028088.1, BD37_RS19885, 1005472.3.1915.peg, BD37_RS08165, BD37_RS03885, WP_000226815.1, BD37_RS22320, BD37_RS0128400, WP_001302045.1, 1005472.3.544_8.peg, 1005472.3.2356_10.peg